One subsystem of 2014_09_17_deadends (marichards/methanococcus), a genome-scale metabolic model of an organism or community that the file does not name: 14 reactions and 10 genes.
The model file names no subsystems; reactions are grouped by the subsystem or pathway that their identifiers have in BiGG, VMH, KEGG or MetaCyc, so a group may be only a fragment of its pathway.

reaction | equation | compartment | EC | gene rule | PMID
3-Carboxy-3-hydroxy-4-methylpentanoate 3-methyl-2-oxobutanoate-lyase | Acetyl-CoA + H2O + 3-Methyl-2-oxobutanoate -> H + CoA + 2-Isopropylmalate | cytosol | 2.3.3.13, 4.1.3.12 | mmp1063 | -
2-Isopropylmalate hydro-lyase | 2-Isopropylmalate <-> H2O + 2-Isopropylmaleate | cytosol | 4.2.1.33 | mmp0136 or mmp1149 | -
3-Isopropylmalate hydro-lyase | 3-Isopropylmalate <-> H2O + 2-Isopropylmaleate | cytosol | 4.2.1.33 | mmp1149 and mmp0136 | -
(R)-2,3-Dihydroxy-3-methylpentanoate hydro-lyase | 2_3-Dihydroxy-3-methylvalerate -> H2O + 3MOP | cytosol | 4.2.1.9 | mmp0318 | -
3-Isopropylmalate:NAD+ oxidoreductase | NAD + 3-Isopropylmalate <-> H + NADH + 2-isopropyl-3-oxosuccinate | cytosol | 1.1.1.85 | mmp0539 | -
2-Oxo-4-methyl-3-carboxypentanoate decarboxylation | H + 2-isopropyl-3-oxosuccinate -> CO2 + 4MOP | cytosol | - | unknown gene | -
(R)-2,3-Dihydroxy-3-methylpentanoate:NADP+ oxidoreductase | NADP + 2_3-Dihydroxy-3-methylvalerate <-> H + NADPH + R-3-Hydroxy-3-methyl-2-oxopentanoate | cytosol | 1.1.1.86 | mmp0654 | -
(S)-2-Aceto-2-hydroxybutanoate:NADP+ oxidoreductase (isomerizing) | 2-Aceto-2-hydroxybutanoate <-> R-3-Hydroxy-3-methyl-2-oxopentanoate | cytosol | 1.1.1.86, 5.4.99.3 | mmp0654 | -
(R)-2,3-Dihydroxy-3-methylbutanoate:NADP+ oxidoreductase | NADP + 2_3-Dihydroxy-isovalerate <-> H + NADPH + 2-Oxo-3-hydroxyisovalerate | cytosol | 1.1.1.86 | mmp0654 | -
Citramalate_synthase | Acetyl-CoA + H2O + Pyruvate -> H + CoA + Citramalate | cytosol | 2.3.1.182 | mmp1018 | -
(R)-2-Methylmalate hydro-lyase | Citramalate <-> H2O + Citraconate | cytosol | 4.2.1.35 | mmp1149 | -
Isopropylmalate_isomerase | H2O + Citraconate <-> D-erythro-3-methylmalate | cytosol | - | mmp1480 | -
Methylmalate_dehydrogenase | NAD + D-erythro-3-methylmalate <-> CO2 + NADH + 2-Oxobutyrate | cytosol | 1.1.1.85 | mmp0539 | -
2-aceto-2-hydroxybutanoate synthase | H + Pyruvate + 2-Oxobutyrate -> CO2 + 2-Aceto-2-hydroxybutanoate | cytosol | 2.2.1.6 | mmp0650 or mmp0651 | -

Genes: mmp1063, mmp0318, mmp0539, mmp0654, mmp0136, mmp1149, mmp1018, mmp1480, mmp0650, mmp0651

Subsystem: Valine, leucine and isoleucine biosynthesis